AGORA2 Salmonella enterica subsp enterica serovar Enteritidis str 13 1: Starch and sucrose metabolism
Organism: Salmonella enterica subsp enterica serovar Enteritidis str 13 1
23 reactions and 26 genes.

- Maltose + maltotriose -> D-glucose + Maltotetraose in the cytosol. Amylomaltase (maltotriose) (EC 2.4.1.25), encoded by SEE13_RS31965.
- H2O + alpha-Methyl-D-glucoside <-> D-glucose + methanol in the cytosol. beta-glucosidase (methyl-alpha-D-glucoside) (EC 3.2.1.21), encoded by SEE13_RS33245 or WP_000871548.1.
- H2O + beta-Methylglucoside <-> D-glucose + methanol in the cytosol. beta-glucosidase (EC 3.2.1.21), encoded by WP_000871548.1 or SEE13_RS33245.
- 2 Sucrose <-> 1F-beta-D-Fructosylsucrose + D-glucose in the cytosol. Sucrose:sucrose 1F-beta-D-fructosyltransferase, encoded by SEE13_RS39215 or WP_000191404.1.
- Maltose + Maltotetraose -> D-glucose + maltopentaose in the cytosol. Amylomaltase (maltotetraose) (EC 2.4.1.25), encoded by SEE13_RS31965.
- Maltose + maltopentaose -> D-glucose + Maltohexaose in the cytosol. Amylomaltase (maltopentaose) (EC 2.4.1.25), encoded by SEE13_RS31965.
- Maltose + Maltohexaose -> D-glucose + maltoheptaose in the cytosol. Amylomaltase (maltohexaose) (EC 2.4.1.25), encoded by SEE13_RS31965.
- maltoheptaose + phosphate <-> D-Glucose 1-phosphate + Maltohexaose in the cytosol. Maltodextrin phosphorylase (maltoheptaose) (EC 2.4.1.1), encoded by WP_000082262.1 or SEE13_RS31970.
- 3-Phospho-D-glyceroyl phosphate + D-Glucose 1-phosphate <-> 3-Phospho-D-glycerate + Alpha-D-Glucose 1,6-bisphosphate in the cytosol. 3 phospho D glyceroyl phosphate alpha D glucose 1 phosphate 6 phosphotransferase, encoded by SEE13_RS27680.
- CTP + D-Glucose 1-phosphate + H+ <-> CDPglucose + Diphosphate in the cytosol. Glucose-1-phosphate cytidylyltransferase (EC 2.7.7.33), encoded by WP_000648783.1 or SEE13_RS28130.
- maltopentaose + phosphate <-> D-Glucose 1-phosphate + Maltotetraose in the cytosol. Maltodextrin phosphorylase (maltopentaose) (EC 2.4.1.1), encoded by WP_000082262.1 or SEE13_RS31970.
- Maltohexaose + phosphate <-> D-Glucose 1-phosphate + maltopentaose in the cytosol. Maltodextrin phosphorylase (maltohexaose) (EC 2.4.1.1), encoded by WP_000082262.1 or SEE13_RS31970.
- cellobiose + H2O -> 2 D-glucose in the cytosol. 1,4-beta-D-Glucan glucohydrolase (EC 3.2.1.21), encoded by WP_000871548.1 or SEE13_RS33245.
- ATP + cellobiose -> 6-Phospho-beta-D-glucosyl-(1,4)-D-glucose + ADP + H+ in the cytosol. beta-glucoside kinase, cellobiose kinase, encoded by WP_001257327.1 or SEE13_RS45785.
- ADP alpha-D-glucoside(2-) -> ADP + Glycogen + H+ in the cytosol. glycogen synthase (ADPGlc) (EC 2.4.1.21), encoded by SEE13_RS32070.
- Glycogen + phosphate -> D-Glucose 1-phosphate in the cytosol. glycogen phosphorylase, encoded by (WP_000082262.1 or SEE13_RS31970) or (SEE13_RS32065 or WP_000993424.1).
- H2O + Maltose -> 2 D-glucose in the cytosol. Alpha-Glucosidase (EC 3.2.1.20), encoded by WP_001087039.1 or SEE13_RS25845.
- H2O + Maltose 6-phosphate -> D-Glucose 6-phosphate + D-glucose in the cytosol. maltose-6-phosphate hydrolase (EC 3.2.1.122), no gene assigned.
- D-Glucose 6-phosphate + UDPglucose -> H+ + alpha,alpha-Trehalose 6-phosphate + UDP in the cytosol. alpha,alpha-trehalose-phosphate synthase (UDP-forming) (EC 2.4.1.15), encoded by SEE13_RS40065.
- H2O + alpha,alpha-Trehalose 6-phosphate -> D-Glucose 6-phosphate + D-glucose in the cytosol. trehalose-6-phosphate hydrolase (EC 3.2.1.93), encoded by SEE13_RS37430.
- H2O + alpha,alpha-Trehalose 6-phosphate -> phosphate + Trehalose in the cytosol. trehalose-phosphatase (EC 3.1.3.12), encoded by SEE13_RS40060.
- H2O + Trehalose -> 2 D-glucose in the cytosol. Alpha, Alpha-Trehalase (EC 3.2.1.28), encoded by (WP_000612838.1 or SEE13_RS34580 or WP_000934257.1) or SEE13_RS32395.
- Acetyl-CoA + Maltose <-> Acetyl-maltose + CoA in the cytosol. maltose O-acetyltransferase (EC 2.3.1.79), encoded by SEE13_RS25500 or WP_001278793.1.

Genes: SEE13_RS31965, WP_000871548.1, SEE13_RS33245, WP_001257327.1, SEE13_RS45785, SEE13_RS27680, WP_000648783.1, SEE13_RS28130, WP_000082262.1, SEE13_RS31970, SEE13_RS32065, WP_000993424.1, SEE13_RS32070, WP_001087039.1, SEE13_RS25845, SEE13_RS25500, WP_001278793.1, SEE13_RS39215, WP_000191404.1, SEE13_RS37430, SEE13_RS40060, SEE13_RS40065, WP_000612838.1, SEE13_RS34580, WP_000934257.1, SEE13_RS32395